One subsystem of Lactobacillus plantarum strain FlyG20.2.6 (Tjmoutinho/Lactobacillus), a genome-scale metabolic model of Lactiplantibacillus plantarum: 17 reactions and 19 genes.
The model file names no subsystems; reactions are grouped by the subsystem or pathway that their identifiers have in BiGG, VMH, KEGG or MetaCyc, so a group may be only a fragment of its pathway.

1. acetyl-CoA:L-serine O-acetyltransferase, EC 2.3.1.30
   Acetyl-CoA + L-Serine → CoA + O-Acetyl-L-serine  (cytosol)
   Genes: 1590_._609_._peg_._516

2. Methylthioadenosine methylthioribohydrolase, EC 3.2.2.16, 3.2.2.9
   H2O + 5-Methylthioadenosine ⇌ Adenine + 5-Methylthio-D-ribose  (cytosol)
   Genes: 1590_._609_._peg_._834 and 1590_._609_._peg_._834

3. S-Adenosyl-L-homocysteine homocysteinylribohydrolase, EC 3.2.2.9
   H2O + S-Adenosyl-homocysteine ⇌ Adenine + S-Ribosylhomocysteine  (cytosol)
   Genes: 1590_._609_._peg_._834 and 1590_._609_._peg_._834

4. L-Cysteine hydrogen-sulfide-lyase (deaminating; pyruvate-forming), EC 4.1.99.1, 4.4.1.1, 4.4.1.28
   H2O + L-Cysteine → NH3 + Pyruvate + H+ + H2S  (cytosol)
   Genes: 1590_._609_._peg_._517

5. O4-succinyl-L-homoserine:hydrogen sulfide S-(3-amino-3-carboxypropyl)transferase, EC 2.5.1.-, 2.5.1.48
   H2S + O-Succinyl-L-homoserine → Succinate + Homocysteine  (cytosol)
   Genes: 1590_._609_._peg_._2212 or 1590_._609_._peg_._2213

6. S-Adenosyl-L-methionine:L-homocysteine S-methyltransferase, EC 2.1.1.10
   S-Adenosyl-L-methionine + Homocysteine → S-Adenosyl-homocysteine + L-Methionine + H+  (cytosol)
   Genes: 1590_._609_._peg_._910

7. S-Adenosyl-L-homocysteine hydrolase, EC 3.3.1.1
   H2O + S-Adenosyl-homocysteine ⇌ Homocysteine + Adenosine  (cytosol)
   Genes: 1590_._609_._peg_._1948

8. 5-Methyltetrahydropteroyltri-L-glutamate:L-homocysteine S-methyltransferase, EC 2.1.1.14
   Homocysteine + 5-Methyltetrahydropteroyltri-L-glutamate ⇌ L-Methionine + Tetrahydropteroyltri-L-glutamate  (cytosol)
   Genes: 1590_._609_._peg_._1766 or 1590_._609_._peg_._3299

9. ATP:L-methionine S-adenosyltransferase, EC 2.5.1.6
   H2O + ATP + L-Methionine → Phosphate + PPi + S-Adenosyl-L-methionine + H+  (cytosol)
   Genes: 1590_._609_._peg_._907

10. 2-keto-4-methylthiobutyrate transamination, EC 2.6.1.5, 2.6.1.57
   L-Glutamate + 4-methylthio 2-oxobutyrate ⇌ 2-Oxoglutarate + L-Methionine  (cytosol)
   Genes: 1590_._609_._peg_._608

11. O-acetyl-L-homoserine:hydrogen sulfide S-(3-amino-3-carboxypropyl)transferase, EC 2.5.1.49, 4.2.99.10
   H2S + O-Acetyl-L-homoserine → Acetate + Homocysteine  (cytosol)
   Genes: 1590_._609_._peg_._2212 or 1590_._609_._peg_._2213

12. O-Acetyl-L-homoserine succinate-lyase (adding cysteine), EC 2.5.1.48
   L-Cysteine + O-Acetyl-L-homoserine ⇌ Acetate + H+ + Cystathionine  (cytosol)
   Genes: 1590_._609_._peg_._2289

13. Acetyl-CoA:L-homoserine O-acetyltransferase, EC 2.3.1.31
   Acetyl-CoA + L-Homoserine ⇌ CoA + O-Acetyl-L-homoserine  (cytosol)
   Genes: 1590_._609_._peg_._769

14. O-acetyl-L-homoserine acetate-lyase (L-homocysteine forming)
   H2S2O3 + O-Acetyl-L-homoserine + trdrd → Acetate + H+ + Sulfite + Homocysteine + trdox  (cytosol)
   Genes: 1590_._609_._peg_._2212 or 1590_._609_._peg_._2213

15. 3-Mercaptolactate:NAD+ oxidoreductase, EC 1.1.1.27
   NAD + 3-Mercaptolactate ⇌ NADH + H+ + Mercaptopyruvate  (cytosol)
   Genes: 1590_._609_._peg_._118 or 1590_._609_._peg_._1423 or 1590_._609_._peg_._1993 or 1590_._609_._peg_._616 or 1590_._609_._peg_._778

16. Succinyl-CoA:L-homoserine O-succinyltransferase, EC 2.3.1.46
   Succinyl-CoA + L-Homoserine → CoA + O-Succinyl-L-homoserine  (cytosol)
   Genes: 1590_._609_._peg_._2214

17. O-Succinyl-L-homoserine succinate-lyase (deaminating; 2-oxobutanoate-forming), EC 2.5.1.48, 4.3.1.-
   H2O + O-Succinyl-L-homoserine → NH3 + Succinate + H+ + 2-Oxobutyrate  (cytosol)
   Genes: 1590_._609_._peg_._2289

Subsystem: Cysteine and methionine metabolism